One subsystem of Acidaminococcus fermentans DSM 20731 (complicatedZ/CGP), a genome-scale metabolic model of Acidaminococcus fermentans DSM 20731: 97 reactions and 83 genes.
The model file names no subsystems; reactions are grouped by the subsystem or pathway that their identifiers have in BiGG, VMH, KEGG or MetaCyc, so a group may be only a fragment of its pathway.

1. 5-Methylthioadenosine Phosphorylase, EC 2.4.2.28
   5-Methylthioadenosine + phosphate → 5-Methylthio-5-deoxy-D-ribose 1-phosphate + Adenine  (cytosol)
   Genes: g.2555.peg.475

2. Adenosylmethionine Decarboxylase, EC 4.1.1.50
   S-Adenosyl-L-methionine + H+ → S-Adenosylmethioninamine + CO2  (cytosol)

3. methylthioadenosine nucleosidase, EC 3.2.2.16
   5-Methylthioadenosine + H2O → 5-Methylthio-D-ribose + Adenine  (cytosol)
   Genes: DJ41_RS09805 and DJ41_RS09805

4. 5-methylthioribose kinase, EC 2.7.1.100
   5-Methylthio-D-ribose + ATP → 5-Methylthio-5-deoxy-D-ribose 1-phosphate + ADP + H+  (cytosol)
   Genes: Bacillus_subtilis_B_1__.RAST.CDS.2021

5. 5-Methylthio-5-Deoxy-D-Ribulose 1-Phosphate Dehydratase, EC 4.2.1.109
   5-Methylthio-5-deoxy-D-ribulose 1-phosphate → 2,3-diketo-5-methylthio-1-phosphopentane + H2O  (cytosol)
   Genes: Bacillus_subtilis_B_1__.RAST.CDS.2026

6. 2, 3-Diketo-5-Methylthio-1-Phosphopentane Degradation Reaction
   2,3-diketo-5-methylthio-1-phosphopentane + H2O + O2 → 2-keto-4-methylthiobutyrate + Formate + 2 H+ + phosphate  (cytosol)

7. 2-keto-4-methylthiobutyrate transamination, EC 2.6.1.5, 2.6.1.57
   2-keto-4-methylthiobutyrate + L-glutamate → 2-Oxoglutarate + L-methionine  (cytosol)
   Genes: DJ41_RS10605

8. L-Erythro-4-Hydroxyglutamate:2-Oxoglutarate Aminotransferase, EC 2.6.1.1
   2-Oxoglutarate + erythro-4-hydroxy-L-glutamate(1-) → 4-hydroxy-2-oxoglutarate(2-) + L-glutamate  (cytosol)
   Genes: g.2555.peg.1200 or g.2555.peg.1626 or g.2555.peg.220 or g.2555.peg.577 or g.2555.peg.1555

9. glutamate 5-kinase, EC 2.7.2.11
   ATP + L-glutamate → ADP + L-Glutamate 5-phosphate  (cytosol)
   Genes: 591001.3.243.peg

10. glutamate-5-semialdehyde dehydrogenase, EC 1.2.1.41
   L-Glutamate 5-phosphate + H+ + NADPH → L-Glutamate 5-semialdehyde + NADP+ + phosphate  (cytosol)

11. Glutamate-5-semialdehyde dehydrogenase, reversible, EC 1.2.1.41
   L-Glutamate 5-semialdehyde + NADP+ + phosphate → L-Glutamate 5-phosphate + H+ + NADPH  (cytosol)
   Genes: 575584.3.1706.peg

12. Glutamate-5-semialdehyde dehydrogenase, reversible, EC 1.2.1.41
   L-Glutamate 5-phosphate + H+ + NADPH → L-Glutamate 5-semialdehyde + NADP+ + phosphate  (cytosol)
   Genes: 575584.3.1706.peg

13. N-acetylglutamate synthase, EC 2.3.1.1
   Acetyl-CoA + L-glutamate → N-acetyl-L-glutamate(2-) + CoA + H+  (cytosol)
   Genes: 575584.3.1189_19_1.peg or 575584.3.1189_19_1.peg or 575584.3.3264_1.peg or 575584.3.635_1.peg

14. acetylglutamate kinase, EC 2.7.2.8
   N-acetyl-L-glutamate(2-) + ATP → N-acetyl-L-gamma-glutamyl phosphate(3-) + ADP  (cytosol)
   Genes: 591001.3.peg.623

15. N-acetyl-g-glutamyl-phosphate reductase, EC 1.2.1.38
   N-acetyl-L-gamma-glutamyl phosphate(3-) + H+ + NADPH → 2-acetamido-5-oxopentanoate + NADP+ + phosphate  (cytosol)
   Genes: 591001.3.623.peg

16. N-acetyl-g-glutamyl-phosphate reductase, EC 1.2.1.38
   2-acetamido-5-oxopentanoate + NADP+ + phosphate → N-acetyl-L-gamma-glutamyl phosphate(3-) + H+ + NADPH  (cytosol)
   Genes: 591001.3.623.peg

17. acetylornithine transaminase, EC 2.6.1.11
   2-acetamido-5-oxopentanoate + L-glutamate → N(2)-acetyl-L-ornithine + 2-Oxoglutarate  (cytosol)
   Genes: 591001.3.807_7.peg

18. N-acetylornithine carbamoyltransferase, EC 2.1.3.9
   N(2)-acetyl-L-ornithine + Carbamoyl phosphate → N-Acetyl-L-citrulline + phosphate  (cytosol)
   Genes: 591001.3.peg.625

19. acetylornithine transaminase, EC 2.6.1.11
   N(2)-acetyl-L-ornithine + 2-Oxoglutarate → 2-acetamido-5-oxopentanoate + L-glutamate  (cytosol)
   Genes: 591001.3.807_7.peg

20. ornithine transacetylase, EC 2.3.1.35
   N(2)-acetyl-L-ornithine + L-glutamate → N-acetyl-L-glutamate(2-) + Ornithine  (cytosol)
   Genes: 591001.3.peg.1574 or 591001.3.peg.1988

21. ornithine transacetylase, EC 2.3.1.35
   N-acetyl-L-glutamate(2-) + Ornithine → N(2)-acetyl-L-ornithine + L-glutamate  (cytosol)
   Genes: 591001.3.peg.1574 or 591001.3.peg.1988

22. Acetylornithine deacetylase, reversible, EC 3.5.1.14, 3.5.1.16
   N(2)-acetyl-L-ornithine + H2O → Acetate + Ornithine  (cytosol)
   Genes: 591001.3.624.peg

23. Acetylornithine deacetylase, reversible, EC 3.5.1.14, 3.5.1.16
   Acetate + Ornithine → N(2)-acetyl-L-ornithine + H2O  (cytosol)
   Genes: 591001.3.624.peg

24. putative succinylornthine synthesis (hypothetical reaction)
   Ornithine + Succinate → H2O + N2-Succinyl-L-ornithine  (cytosol)

25. Succinylornithine transaminase, EC 2.6.1.81
   2-Oxoglutarate + N2-Succinyl-L-ornithine → L-glutamate + N2-Succinyl-L-glutamate 5-semialdehyde  (cytosol)
   Genes: DJ41_RS11785 or DJ41_RS20605

26. Succinylglutamic semialdehyde dehydrogenase, EC 1.2.1.71
   H2O + NAD+ + N2-Succinyl-L-glutamate 5-semialdehyde → 2 H+ + NADH + N2-Succinyl-L-glutamate  (cytosol)
   Genes: DJ41_RS11795

27. Succinylglutamate desuccinylase, EC 3.5.1.96
   H2O + N2-Succinyl-L-glutamate → L-glutamate + Succinate  (cytosol)
   Genes: DJ41_RS11805

28. N-succinyl-L-ornithine transcarbamylase, EC 2.1.3.11
   Carbamoyl phosphate + N2-Succinyl-L-ornithine → phosphate + N-succinyl-L-citrulline  (cytosol)

29. N-succinyl-L-citrulline desuccinylase (spontaneous)
   H2O + N-succinyl-L-citrulline → L-citrulline + H+ + Succinate  (cytosol)

30. ornithine transaminase, EC 2.6.1.13
   2-Oxoglutarate + Ornithine → L-Glutamate 5-semialdehyde + L-glutamate  (cytosol)

31. ornithine cyclodeaminase, EC 4.3.1.12
   Ornithine → Ammonium + L-proline  (cytosol)
   Genes: 537012.5.2696.peg

32. L-ProlineNAD+ 5-Oxidoreductase, EC 1.5.1.2, 1.5.99.8
   NAD+ + L-proline → 1-Pyrroline-5-carboxylate + 2 H+ + NADH  (cytosol)
   Genes: g.2555.peg.2077

33. 1-pyrroline-5-carboxylate dehydrogenase, EC 1.5.1.12
   1-Pyrroline-5-carboxylate + 2 H2O + NAD+ → L-glutamate + H+ + NADH  (cytosol)
   Genes: DJ41_RS19705

34. Pyrroline-5-Carboxylate Reductase, EC 1.5.1.2
   1-Pyrroline-5-carboxylate + 2 H+ + NADPH → NADP+ + L-proline  (cytosol)

35. Proline Dehydrogenase, EC 1.5.-.-, 1.5.99.8
   FAD + L-proline → 1-Pyrroline-5-carboxylate + FADH2 + H+  (cytosol)
   Genes: DJ41_RS19705

36. L-ProlineNADP+ 5-oxidoreductase, EC 1.5.1.2
   1-Pyrroline-5-carboxylate + 2 H+ + NADPH → NADP+ + L-proline  (cytosol)
   Genes: 591001.3.peg.998

37. L-Proline,2-oxoglutarate:oxygen oxidoreductase (4-hydroxylating), EC 1.14.11.2
   2-Oxoglutarate + O2 + L-proline → trans-4-hydroxy-L-proline + CO2 + Succinate  (cytosol)
   Genes: RMET_RS15510

38. Hydroxyproline dehydratase
   trans-4-hydroxy-L-proline → 1-Pyrroline-5-carboxylate + H2O + H+  (cytosol)

39. Proline dehydrogenase (trans-4-Hydroxy-L-proline), irreversible
   trans-4-hydroxy-L-proline + FAD → L-1-Pyrroline-3-hydroxy-5-carboxylate + FADH2 + H+  (cytosol)
   Genes: g.212219.CDS.919

40. L-hydroxyproline oxidase (NAD), reversible, EC 1.5.1.2, 1.5.1.12
   L-1-Pyrroline-3-hydroxy-5-carboxylate + 2 H+ + NADH → trans-4-hydroxy-L-proline + NAD+  (cytosol)
   Genes: g.212219.CDS.485

41. L-hydroxyproline oxidase (NAD), reversible, EC 1.5.1.2, 1.5.1.12
   trans-4-hydroxy-L-proline + NAD+ → L-1-Pyrroline-3-hydroxy-5-carboxylate + 2 H+ + NADH  (cytosol)
   Genes: g.212219.CDS.485

42. Proline dehydrogenase (trans-4-Hydroxy-L-proline), EC 1.5.99.8
   L-1-Pyrroline-3-hydroxy-5-carboxylate + FADH2 + H+ → trans-4-hydroxy-L-proline + FAD  (cytosol)
   Genes: DJ41_RS19705

43. Proline dehydrogenase (trans-4-Hydroxy-L-proline), EC 1.5.99.8
   trans-4-hydroxy-L-proline + FAD → L-1-Pyrroline-3-hydroxy-5-carboxylate + FADH2 + H+  (cytosol)
   Genes: DJ41_RS19705

44. L-hydroxyproline oxidase (NADP), reversible, EC 1.5.1.2, 1.5.1.12
   L-1-Pyrroline-3-hydroxy-5-carboxylate + 2 H+ + NADPH → trans-4-hydroxy-L-proline + NADP+  (cytosol)
   Genes: g.212219.CDS.485

45. L-hydroxyproline oxidase (NADP), reversible, EC 1.5.1.2, 1.5.1.12
   trans-4-hydroxy-L-proline + NADP+ → L-1-Pyrroline-3-hydroxy-5-carboxylate + 2 H+ + NADPH  (cytosol)
   Genes: g.212219.CDS.485

46. trans-4-Hydroxy-L-proline 2-epimerase, EC 5.1.1.8
   trans-4-hydroxy-L-proline → cis-4-Hydroxy-D-proline  (cytosol)
   Genes: DJ41_RS22265

47. cis-4-Hydroxy-D-proline:oxygen oxidoreductase (deaminating), EC 1.4.3.3
   cis-4-Hydroxy-D-proline + O2 → 1-Pyrroline-4-hydroxy-2-carboxylate + Hydrogen peroxide + H+  (cytosol)
   Genes: DJ41_RS22270

48. 1-Pyrroline-4-hydroxy-2-carboxylate aminohydrolase (decyclizing), EC 3.5.4.22
   1-Pyrroline-4-hydroxy-2-carboxylate + H2O + H+ → 2,5-Dioxopentanoate + Ammonium  (cytosol)
   Genes: g.2555.peg.1997

49. 1-Pyrroline-4-hydroxy-2-carboxylate aminohydrolase (decyclizing), EC 3.5.4.22
   2,5-Dioxopentanoate + Ammonium → 1-Pyrroline-4-hydroxy-2-carboxylate + H2O + H+  (cytosol)
   Genes: g.2555.peg.1997

50. trans-4-Hydroxy-L-proline 2-epimerase, EC 5.1.1.8
   cis-4-Hydroxy-D-proline → trans-4-hydroxy-L-proline  (cytosol)
   Genes: DJ41_RS22265

51. proline racemase, EC 5.1.1.4
   L-proline → D-proline  (cytosol)
   Genes: T370_RS0110210

52. D-proline reductase, EC 1.21.4.1
   H+ + NADH + D-proline → 5-Aminopentanoate + NAD+  (cytosol)

53. 5-Aminopentanoate:lipoate oxidoreductase (cyclizing), EC 1.4.1.12, 1.21.4.1
   5-Aminopentanoate + Lipoate → dihydrolipoate + H+ + D-proline  (cytosol)
   Genes: M018_RS0118540 or M018_RS0118535 or M018_RS0118525 or M018_RS0118545 or M018_RS0118550 or M018_RS0118525 or M018_RS0118545 or M018_RS0118550

54. 5-Aminopentanoate:lipoate oxidoreductase (cyclizing), EC 1.4.1.12, 1.21.4.1
   dihydrolipoate + H+ + D-proline → 5-Aminopentanoate + Lipoate  (cytosol)
   Genes: M018_RS0118540 or M018_RS0118535 or M018_RS0118525 or M018_RS0118545 or M018_RS0118550 or M018_RS0118525 or M018_RS0118545 or M018_RS0118550

55. proline racemase, EC 5.1.1.4
   D-proline → L-proline  (cytosol)
   Genes: T370_RS0110210

56. L-ProlineNADP+ 5-oxidoreductase, EC 1.5.1.2
   NADP+ + L-proline → 1-Pyrroline-5-carboxylate + 2 H+ + NADPH  (cytosol)
   Genes: 591001.3.peg.998

57. L-Arginine:glycine amidinotransferase
   4-Guanidinobutanoate + Ornithine → 4-Aminobutanoate + L-arginine  (cytosol)
   Genes: WP_004639444.1 or HMPREF0015_RS09855

58. 4-aminobutyrate transaminase, EC 2.6.1.19
   4-Aminobutanoate + 2-Oxoglutarate → L-glutamate + Succinic semialdehyde  (cytosol)
   Genes: DJ41_RS11070

59. L-Arginine:glycine amidinotransferase
   4-Aminobutanoate + L-arginine → 4-Guanidinobutanoate + Ornithine  (cytosol)
   Genes: WP_004639444.1 or HMPREF0015_RS09855

60. 4-Guanidinobutanoate amidinohydrolase
   4-Guanidinobutanoate + H2O → 4-Aminobutanoate + Urea  (cytosol)
   Genes: WP_003830304.1 or BBBR_RS07155

61. 4-Guanidinobutanoate amidinohydrolase
   4-Aminobutanoate + Urea → 4-Guanidinobutanoate + H2O  (cytosol)
   Genes: WP_003830304.1 or BBBR_RS07155

62. 4-Aminobutyraldehyde:nad[c]+ oxidoreductase, EC 1.2.1.3
   4-Aminobutanoate + 2 H+ + NADPH → 4-Aminobutanal + H2O + NADP+  (cytosol)
   Genes: DJ41_RS14780 or DJ41_RS22480 or DJ41_RS05420 or DJ41_RS20635 or DJ41_RS16825 or DJ41_RS07685

63. putrescine:pyruvate aminotransferase
   4-Aminobutanal + L-alanine → Putrescine + Pyruvate  (cytosol)

64. Putrescine Transaminase, EC 2.6.1.29
   2-Oxoglutarate + Putrescine → 4-Aminobutanal + L-glutamate  (cytosol)
   Genes: g.23271.CDS.4590

65. 4-Aminobutyraldehyde:nad[c]+ oxidoreductase, EC 1.2.1.3
   4-Aminobutanal + H2O + NADP+ → 4-Aminobutanoate + 2 H+ + NADPH  (cytosol)
   Genes: DJ41_RS14780 or DJ41_RS22480 or DJ41_RS05420 or DJ41_RS20635 or DJ41_RS16825 or DJ41_RS07685

66. carboxyspermidine:NADP+ oxidoreductase
   L-Aspartate 4-semialdehyde + NADPH + Putrescine → Carboxyspermidine + H2O + NADP+  (cytosol)
   Genes: BQ2683_RS06575

67. carboxyspermidine:NADP+ oxidoreductase
   Carboxyspermidine + H2O + NADP+ → L-Aspartate 4-semialdehyde + NADPH + Putrescine  (cytosol)
   Genes: BQ2683_RS06575

68. putrescine:pyruvate aminotransferase
   Putrescine + Pyruvate → 4-Aminobutanal + L-alanine  (cytosol)

69. Urea:carbon-dioxide ligase (ADP-forming), irreversible
   ATP + Bicarbonate + Urea → ADP + Allophanate + H+ + phosphate  (cytosol)
   Genes: WP_042874305.1 or WP_004639190.1 or HMPREF0015_RS08725 or WP_004639191.1 or WP_004639189.1 or HMPREF0015_RS08635

70. allophanate hydrolase, EC 3.5.1.54
   Allophanate + H2O + 3 H+ → 2 CO2 + 2 Ammonium  (cytosol)
   Genes: g.2555.peg.416 and g.2555.peg.616

71. ornithine carbamoyltransferase, EC 2.1.3.3
   Carbamoyl phosphate + Ornithine → L-citrulline + H+ + phosphate  (cytosol)
   Genes: 591001.3.625_21.peg

72. arginine decarboxylase, EC 4.1.1.19
   L-arginine + H+ → agmatinium(2+) + CO2  (cytosol)
   Genes: g.2555.peg.952 or g.2555.peg.1244

73. agmatinase, EC 3.5.3.11
   agmatinium(2+) + H2O → Putrescine + Urea  (cytosol)
   Genes: g.2555.peg.626

74. Agmantine deiminase, EC 3.5.3.12
   agmatinium(2+) + H2O → N-Carbamoylputrescine + Ammonium  (cytosol)
   Genes: g.210980.CDS.1813

75. N-Carbamoylputrescine amidase, EC 3.5.1.53
   H2O + 2 H+ + N-Carbamoylputrescine → CO2 + Ammonium + Putrescine  (cytosol)
   Genes: 349741.23.peg.2520

76. Arginine deiminase, EC 3.5.3.6
   L-arginine + H2O → L-citrulline + Ammonium  (cytosol)

77. Arginine succinyltransferase, EC 2.3.1.109
   L-arginine + Succinyl-CoA → CoA + H+ + N2-Succinyl-L-arginine  (cytosol)
   Genes: DJ41_RS11790

78. Succinylarginine dihydrolase, EC 2.6.1.69
   2 H2O + 2 H+ + N2-Succinyl-L-arginine → CO2 + 2 Ammonium + N2-Succinyl-L-ornithine  (cytosol)
   Genes: DJ41_RS11800

79. Nitric Oxide Synthase (Intermediate Forming), EC 1.14.13.39
   L-arginine + H+ + NADPH + O2 → H2O + NADP+ + N-(omega)-Hydroxyarginine  (cytosol)
   Genes: Bacillus_subtilis_B_1__.RAST.CDS.1257

80. N-(omega)-Hydroxyarginine,NADPH:oxygen oxidoreductase (nitric-oxide-forming), EC 1.14.13.165
   NADPH + 2 N-(omega)-Hydroxyarginine + 2 O2 → 2 L-citrulline + 2 H2O + H+ + NADP+ + 2 Nitric oxide  (cytosol)
   Genes: Bacillus_subtilis_B_1__.RAST.CDS.1257

81. L-Arginine:oxygen 2-oxidoreductase (decarboxylating)
   L-arginine + O2 → 4-Guanidinobutanamide + CO2 + H2O  (cytosol)
   Genes: WP_004693259.1

82. amidase, EC 3.5.1.4
   4-Guanidinobutanamide + H2O → 4-Guanidinobutanoate + Ammonium  (cytosol)
   Genes: 349741.23.peg.2520

83. L-Arginine:oxygen 2-oxidoreductase (decarboxylating)
   4-Guanidinobutanamide + CO2 + H2O → L-arginine + O2  (cytosol)
   Genes: WP_004693259.1

84. 2-keto-4-methylthiobutyrate transamination
   2-keto-4-methylthiobutyrate + L-glutamine + H+ + NADH → L-glutamate + L-methionine + NAD+  (cytosol)

85. Carbamate kinase
   ATP + CO2 + Ammonium → ADP + Carbamoyl phosphate + 2 H+  (cytosol)
   Genes: T370_RS0117000 or T370_RS0100550

86. Glutathionylspermidine amidase, EC 3.5.1.78
   Glutathionylspermidine + H2O → Reduced glutathione + Spermidine  (cytosol)
   Genes: g.2555.peg.1098

87. Glutathionylspermidine synthetase, EC 6.3.1.8
   ATP + Reduced glutathione + Spermidine → ADP + Glutathionylspermidine + H+ + phosphate  (cytosol)
   Genes: g.23271.CDS.1398

88. Spermidine acetyltransferase, EC 2.3.1.57
   Acetyl-CoA + Spermidine → N(1)-acetylspermidinium(2+) + CoA + H+  (cytosol)
   Genes: 411901.7.peg.901

89. Spermidine acetyltransferase (N8), EC 2.3.1.57, 2.6.1.29
   Acetyl-CoA + Spermidine → CoA + H+ + N(8)-acetylspermidinium(2+)  (cytosol)
   Genes: 411901.7.peg.901

90. Creatinine iminohydrolase
   creatinine + H2O + H+ → N-Methylhydantoin + Ammonium  (cytosol)
   Genes: HMPREF0015_RS14305 or WP_026056260.1 or HMPREF0015_RS00605

91. Creatinine iminohydrolase
   N-Methylhydantoin + Ammonium → creatinine + H2O + H+  (cytosol)
   Genes: HMPREF0015_RS14305 or WP_026056260.1 or HMPREF0015_RS00605

92. N-Methylimidazolidine-2,4-dione amidohydrolase (ATP-hydrolysing)
   ATP + 2 H2O + N-Methylhydantoin → ADP + 2 H+ + N-Carbamoylsarcosine + phosphate  (cytosol)
   Genes: I581_RS12775

93. N-Methylimidazolidine-2,4-dione amidohydrolase (ATP-hydrolysing)
   ADP + 2 H+ + N-Carbamoylsarcosine + phosphate → ATP + 2 H2O + N-Methylhydantoin  (cytosol)
   Genes: I581_RS12775

94. gamma-glutamyl-gamma aminobutyric acid dehydrogenase, EC 1.2.1.-
   gamma-glutamyl-gamma-butyraldehyde + H2O + NADP+ → gamma-glutamyl-gamma aminobutyric acid + 2 H+ + NADPH  (cytosol)
   Genes: g.2555.peg.653

95. gamma-glutamyl-gamma aminobutyric acid dehydrogenase, EC 1.2.1.-
   gamma-glutamyl-gamma aminobutyric acid + 2 H+ + NADPH → gamma-glutamyl-gamma-butyraldehyde + H2O + NADP+  (cytosol)
   Genes: g.2555.peg.653

96. Gamma-glutamyl-gamma aminobutyric acid dehydrogenase, NAD, EC 1.2.1.-
   gamma-glutamyl-gamma-butyraldehyde + H2O + NAD+ → gamma-glutamyl-gamma aminobutyric acid + 2 H+ + NADH  (cytosol)
   Genes: g.2555.peg.653

97. Gamma-glutamyl-gamma aminobutyric acid dehydrogenase, NAD, EC 1.2.1.-
   gamma-glutamyl-gamma aminobutyric acid + 2 H+ + NADH → gamma-glutamyl-gamma-butyraldehyde + H2O + NAD+  (cytosol)
   Genes: g.2555.peg.653

Genes: 591001.3.peg.623, 591001.3.peg.625, g.2555.peg.626, g.2555.peg.416, g.2555.peg.616, g.2555.peg.952, g.2555.peg.1244, g.2555.peg.1200, g.2555.peg.1626, g.2555.peg.220, g.2555.peg.577, g.2555.peg.1555, 591001.3.243.peg, g.2555.peg.1098, g.2555.peg.475, g.2555.peg.2077, DJ41_RS22270, DJ41_RS11070, 575584.3.1189_19_1.peg, 575584.3.3264_1.peg, 575584.3.635_1.peg, DJ41_RS11790, DJ41_RS09805, DJ41_RS19705, DJ41_RS11800, DJ41_RS11805, DJ41_RS11795, DJ41_RS11785, DJ41_RS20605, DJ41_RS10605, WP_042874305.1, WP_004639190.1, HMPREF0015_RS08725, WP_004639191.1, WP_004639189.1, HMPREF0015_RS08635, g.210980.CDS.1813, 349741.23.peg.2520, Bacillus_subtilis_B_1__.RAST.CDS.2026, Bacillus_subtilis_B_1__.RAST.CDS.2021, Bacillus_subtilis_B_1__.RAST.CDS.1257, 411901.7.peg.901, 537012.5.2696.peg, T370_RS0117000, T370_RS0100550, g.23271.CDS.1398, g.23271.CDS.4590, RMET_RS15510, g.212219.CDS.919, 591001.3.623.peg, WP_004693259.1, g.212219.CDS.485, 591001.3.807_7.peg, 591001.3.624.peg, WP_004639444.1, HMPREF0015_RS09855, T370_RS0110210, WP_003830304.1, BBBR_RS07155, BQ2683_RS06575, HMPREF0015_RS14305, WP_026056260.1, HMPREF0015_RS00605, 575584.3.1706.peg, 591001.3.625_21.peg, 591001.3.peg.998, 591001.3.peg.1574, 591001.3.peg.1988, g.2555.peg.1997, DJ41_RS14780, DJ41_RS22480, DJ41_RS05420, DJ41_RS20635, DJ41_RS16825, DJ41_RS07685, DJ41_RS22265, I581_RS12775, M018_RS0118540, M018_RS0118535, M018_RS0118525, M018_RS0118545, M018_RS0118550, g.2555.peg.653

Subsystem: Arginine and proline metabolism